Aminobenzoate degradation - Burkholderia pseudomallei A79A
KEGG pathway bpso00627
Organism: Burkholderia pseudomallei A79A (Prokaryotes > Bacteria > Betaproteobacteria > Burkholderia)
Derived from the reference map by orthology, which does not show that the pathway is active here.
Class: Metabolism > Xenobiotics biodegradation and metabolism

Anthranilate degradation, anthranilate => catechol (module M00637, complete in this genome):
Step 1: Anthranilate => Catechol. Anthranilate + Oxygen + NADH + H+ <=> Catechol + Ammonia + CO2 + NAD+ (R00823, EC 1.14.12.1). Catalysed by anthranilate 1,2-dioxygenase large subunit: X996_5645; anthranilate 1,2-dioxygenase small subunit: X996_5646; anthranilate 1,2-dioxygenase ferredoxin component: ndoA (X996_5647); anthranilate 1,2-dioxygenase ferredoxin reductase component: X996_5648. Alternatively: Anthranilate + Oxygen + NADPH + H+ <=> Catechol + Ammonia + CO2 + NADP+ (R00825, EC 1.14.12.1). Catalysed by anthranilate 1,2-dioxygenase large subunit: X996_5645; anthranilate 1,2-dioxygenase small subunit: X996_5646; anthranilate 1,2-dioxygenase ferredoxin component: ndoA; anthranilate 1,2-dioxygenase ferredoxin reductase component: X996_5648.

Further reactions:
* Anthranilate => Anthraniloyl-CoA. ATP + Anthranilate + CoA <=> AMP + Diphosphate + Anthraniloyl-CoA (R00982, EC 6.2.1.32). Catalysed by 2-aminobenzoate-CoA ligase: X996_4621.
* Benzoyl phosphate => Benzoate. Benzoyl phosphate + H2O <=> Benzoate + Orthophosphate (R01421, EC 3.6.1.7). Catalysed by acylphosphatase: acyP (X996_5344).
* 4-Hydroxybenzaldehyde => 4-Hydroxybenzoate. 4-Hydroxybenzaldehyde + NAD+ + H2O <=> 4-Hydroxybenzoate + NADH + H+ (R01293, EC 1.2.1.28). Catalysed by benzaldehyde dehydrogenase (NAD): X996_3359.
* 4-Hydroxyphenylglyoxylate => 4-Hydroxybenzaldehyde. 4-Hydroxyphenylglyoxylate <=> 4-Hydroxybenzaldehyde + CO2 (R02672, EC 4.1.1.7). Catalysed by benzoylformate decarboxylase: mdlC (X996_3360).
* alpha-Oxo-benzeneacetic acid => Benzaldehyde. alpha-Oxo-benzeneacetic acid <=> Benzaldehyde + CO2 (R01764, EC 4.1.1.7). Catalysed by benzoylformate decarboxylase: mdlC.
* Benzaldehyde => Benzoate. Benzaldehyde + NAD+ + H2O <=> Benzoate + NADH + H+ (R01419, EC 1.2.1.28). Catalysed by benzaldehyde dehydrogenase (NAD): X996_3359.
* Phenol => 4-Hydroxybenzoate. 4-Hydroxybenzoate <=> Phenol + CO2 (R01238, EC 4.1.1.61). Catalysed by flavin prenyltransferase: X996_1049.
* Crotonoyl-CoA => (S)-3-Hydroxybutanoyl-CoA. (S)-3-Hydroxybutanoyl-CoA <=> Crotonoyl-CoA + H2O (R03026, EC 4.2.1.17). Catalysed by enoyl-CoA hydratase: X996_1089.
* Thiobenzamide => Thiobenzamide S-oxide. Thiobenzamide + Oxygen + NADPH + H+ <=> Thiobenzamide S-oxide + NADP+ + H2O (R07836, EC 1.14.13.-). Catalysed by monooxygenase: ethA (X996_5563).
* Thiobenzamide S-oxide => Thiobenzamide S,S-dioxide. Thiobenzamide S-oxide + NADPH + H+ + Oxygen <=> Thiobenzamide S,S-dioxide + NADP+ + H2O (R07837, EC 1.14.13.-). Catalysed by monooxygenase: ethA.
* Benzamide => Benzoate. Benzamide + H2O <=> Benzoate + Ammonia (R05590, EC 3.5.1.4). Catalysed by amidase: X996_4147, X996_5188, X996_3034, X996_827.

Modules complete in this genome:
* Anthranilate degradation, anthranilate => catechol (M00637)
